One subsystem of Path2Models BMID000000141756, a genome-scale metabolic model of Corynebacterium diphtheriae (strain HC04): 23 reactions and 29 genes.
The model assigns no subsystems; reactions are grouped by the KEGG pathway of their KEGG reaction, so a group may be only a fragment of its pathway. Arrows are two-way because the pipeline did not curate directions.

1. oxalosuccinate carboxy-lyase (2-oxoglutarate-forming), EC 1.1.1.41, 1.1.1.42, 4.1.1.-
   H(+) + oxalatosuccinate(3-) ⇌ CO(2) + 2-oxoglutarate  (intracellular)
   Genes: CDHC04_0538 or MetaCyc_GHZI_556_MONOMER

2. Isocitrate:NAD+ oxidoreductase (decarboxylating), EC 1.1.1.286, 1.1.1.41
   NAD(+) + isocitrate(3-) ⇌ NADH(2-) + CO(2) + 2-oxoglutarate  (intracellular)
   Genes: CDHC04_0538

3. 2-oxoglutarate:ferredoxin oxidoreductase (decarboxylating), EC 1.2.7.3
   2 H(+) + CO(2) + 2 reduced ferredoxin + succinyl-CoA(5-) ⇌ CoA + 2 oxidized ferredoxin + 2-oxoglutarate  (intracellular)
   Genes: CDHC04_0278 or CDHC04_0552 or CDHC04_1551

4. R00621, EC 1.2.4.2
   2 H(+) + 2-oxoglutarate + Thiamine diphosphate ⇌ CO(2) + 3-Carboxy-1-hydroxypropyl-ThPP  (intracellular)
   Genes: CDHC04_0278 or CDHC04_0552 or CDHC04_1551

5. R03316, EC 1.2.4.2
   [Dihydrolipoyllysine-residue succinyltransferase] S-succinyldihydrolipoyllysine + Thiamine diphosphate ⇌ 3-Carboxy-1-hydroxypropyl-ThPP + Enzyme N6-(lipoyl)lysine  (intracellular)
   Genes: CDHC04_0278 or CDHC04_0552 or CDHC04_1551

6. R03270, EC 1.2.4.1
   H(+) + [Dihydrolipoyllysine-residue acetyltransferase] S-acetyldihydrolipoyllysine + Thiamine diphosphate ⇌ 2-Hydroxyethyl-ThPP + Enzyme N6-(lipoyl)lysine  (intracellular)
   Genes: CDHC04_1585 or CDHC04_0278 or CDHC04_0552

7. pyruvate:thiamin diphosphate acetaldehydetransferase (decarboxylating), EC 1.2.4.1, 2.2.1.6, 4.1.1.1
   H(+) + H(+) + pyruvate + Thiamine diphosphate ⇌ CO(2) + 2-Hydroxyethyl-ThPP  (intracellular)
   Genes: CDHC04_1585 or CDHC04_1015 or CDHC04_1016 or CDHC04_0278 or CDHC04_0552 or MetaCyc_GHZI_1624_MONOMER or MetaCyc_GHZI_1887_MONOMER

8. GTP:oxaloacetate carboxy-lyase (adding GTP;phosphoenolpyruvate-forming), EC 4.1.1.32
   H(+) + oxaloacetate + GTP ⇌ CO(2) + GDP(2-) + phosphoenolpyruvate  (intracellular)
   Genes: CDHC04_2094 or CDHC04_1038 or MetaCyc_GHZI_1067_MONOMER or MetaCyc_GHZI_2155_MONOMER

9. ITP:oxaloacetate carboxy-lyase (adding ITP; phosphoenolpyruvate-forming), EC 4.1.1.32, 4.1.1.49
   H(+) + CO(2) + phosphoenolpyruvate + IDP ⇌ ITP(3-) + oxaloacetate  (intracellular)
   Genes: CDHC04_2094 or CDHC04_1038

10. acetyl-CoA:oxaloacetate C-acetyltransferase (thioester-hydrolysing), EC 2.3.3.1, 2.3.3.3, 4.1.3.7
   H2O + acetyl-CoA(4-) + oxaloacetate ⇌ H(+) + CoA + citrate  (intracellular)
   Genes: CDHC04_0713 or CDHC04_0765 or MetaCyc_GHZI_735_MONOMER

11. citrate hydro-lyase (cis-aconitate-forming), EC 4.2.1.3, 4.2.1.4
   H2O + cis-aconitate(3-) ⇌ citrate  (intracellular)
   Genes: CDHC04_1194 or MetaCyc_GHZI_1229_MONOMER

12. acetyl-CoA:oxaloacetate C-acetyltransferase [(pro-S)-carboxymethyl-forming, ADP-phosphorylating], EC 2.3.3.8, 4.1.3.6
   CoA + citrate + ATP ⇌ acetyl-CoA(4-) + oxaloacetate + ADP + phosphate  (intracellular)
   Genes: CDHC04_0713 or CDHC04_0765

13. pyruvate:ferredoxin 2-oxidoreductase (CoA-acetylating), EC 1.2.7.-, 1.2.7.1
   H(+) + CO(2) + reduced ferredoxin + acetyl-CoA(4-) ⇌ CoA + oxidized ferredoxin + pyruvate  (intracellular)
   Genes: CDHC04_0278 or CDHC04_0291 or CDHC04_0552 or CDHC04_1585

14. Pyruvate:carbon-dioxide ligase (ADP-forming), EC 6.4.1.1
   pyruvate + ATP + bicarbonate ⇌ H(+) + oxaloacetate + ADP + phosphate  (intracellular)
   Genes: CDHC04_0553 or CDHC04_0666 or MetaCyc_GHZI_571_MONOMER

15. (S)-malate:NAD+ oxidoreductase, EC 1.1.1.299, 1.1.1.37, 1.1.1.38
   H(+) + NADH(2-) + oxaloacetate ⇌ NAD(+) + (S)-malate  (intracellular)
   Genes: CDHC04_1694

16. (S)-malate hydro-lyase (fumarate-forming), EC 4.2.1.2
   H2O + fumarate(2-) ⇌ (S)-malate  (intracellular)
   Genes: CDHC04_0852 or MetaCyc_GHZI_877_MONOMER

17. enzyme N6-(dihydrolipoyl)lysine:NAD+ oxidoreductase, EC 1.8.1.4
   H(+) + NADH(2-) + Enzyme N6-(lipoyl)lysine ⇌ dihydrolipoylprotein + NAD(+)  (intracellular)
   Genes: CDHC04_0278 or CDHC04_0552 or CDHC04_1551 or CDHC04_1585

18. succinyl-CoA:enzyme N6-(dihydrolipoyl)lysine S-succinyltransferase, EC 2.3.1.61
   dihydrolipoylprotein + succinyl-CoA(5-) ⇌ CoA + [Dihydrolipoyllysine-residue succinyltransferase] S-succinyldihydrolipoyllysine  (intracellular)
   Genes: CDHC04_1551 or CDHC04_0278 or CDHC04_0552

19. acetyl-CoA:enzyme N6-(dihydrolipoyl)lysine S-acetyltransferase, EC 2.3.1.12
   dihydrolipoylprotein + acetyl-CoA(4-) ⇌ CoA + [Dihydrolipoyllysine-residue acetyltransferase] S-acetyldihydrolipoyllysine  (intracellular)
   Genes: CDHC04_0278 or CDHC04_0552 or CDHC04_1585

20. ATP:oxaloacetate carboxy-lyase (transphosphorylating;phosphoenolpyruvate-forming), EC 4.1.1.49
   CO(2) + ADP + phosphoenolpyruvate ⇌ ATP + oxaloacetate  (intracellular)
   Genes: CDHC04_1038 or CDHC04_2094 or MetaCyc_GHZI_1067_MONOMER or MetaCyc_GHZI_2155_MONOMER

21. Isocitrate:NADP+ oxidoreductase, EC 1.1.1.42
   H(+) + oxalatosuccinate(3-) + NADPH ⇌ NADP(+) + isocitrate(3-)  (intracellular)
   Genes: CDHC04_0538

22. isocitrate hydro-lyase (cis-aconitate-forming), EC 4.2.1.3
   H2O + cis-aconitate(3-) ⇌ isocitrate(3-)  (intracellular)
   Genes: CDHC04_1194

23. Succinate:ubiquinone oxidoreductase, EC 1.3.5.1
   succinate(2-) + Ubiquinone ⇌ Ubiquinol + fumarate(2-)  (intracellular)
   Genes: CDHC04_0280 or CDHC04_0281 or CDHC04_0282

Genes: CDHC04_1585, CDHC04_1015, CDHC04_1016, CDHC04_0278, CDHC04_0552, MetaCyc_GHZI_1624_MONOMER, MetaCyc_GHZI_1887_MONOMER, CDHC04_1551, CDHC04_2094, CDHC04_1038, MetaCyc_GHZI_1067_MONOMER, MetaCyc_GHZI_2155_MONOMER, CDHC04_0538, MetaCyc_GHZI_556_MONOMER, CDHC04_0852, MetaCyc_GHZI_877_MONOMER, CDHC04_1194, MetaCyc_GHZI_1229_MONOMER, CDHC04_0713, CDHC04_0765, MetaCyc_GHZI_735_MONOMER, CDHC04_1694, CDHC04_0553, CDHC04_0666, MetaCyc_GHZI_571_MONOMER, CDHC04_0291, CDHC04_0280, CDHC04_0281, CDHC04_0282

Subsystem: Citrate cycle (TCA cycle)